Histidine metabolism in Fibrobacter sp. UBA1765
Subsystem of 1946528.0 (lanl/friendlyNets), a genome-scale metabolic model of Fibrobacter sp. UBA1765. It holds 11 reactions and 12 genes.
The model file names no subsystems; reactions are grouped by the subsystem or pathway that their identifiers have in BiGG, VMH, KEGG or MetaCyc, so a group may be only a fragment of its pathway.

- L-histidinol-phosphate + 2-Oxoglutarate <-> imidazole acetol-phosphate + L-Glutamate in the cytosol. 5-Amino-2-oxopentanoate:2-oxoglutarate aminotransferase (EC 2.6.1.9), encoded by MCR5029076.1 and MCR5029076.1.
- ATP + PRPP -> Phosphoribosyl-ATP + PPi + H+ in the cytosol. 1-(5-phospho-D-ribosyl)-ATP:diphosphate phospho-alpha-D-ribosyl-transferase (EC 2.4.2.17), encoded by MCR5027693.1.
- H2O + Phosphoribosyl-ATP -> PPi + 2 H+ + Phosphoribosyl-AMP in the cytosol. Phosphoribosyl-ATP pyrophosphohydrolase (EC 3.6.1.31), encoded by MCR5027692.1.
- Phosphoribosyl-AMP + H2O <-> phosphoribosylformiminoaicar-phosphate in the cytosol. 1-(5-phospho-D-ribosyl)-AMP 1,6-hydrolase (EC 3.5.4.19), encoded by MCR5028145.1.
- H+ + phosphoribosylformiminoaicar-phosphate <-> phosphoribulosylformimino-AICAR-phosphate in the cytosol. N-(5'-Phospho-D-ribosylformimino)-5-amino-1- (5''-phospho-D-ribosyl)-4-imidazolecarboxamide ketol-isomerase (EC 5.3.1.16), encoded by MCR5029165.1.
- L-Glutamine + phosphoribulosylformimino-AICAR-phosphate -> D-erythro-imidazol-glycerol-phosphate + L-Glutamate + 2 H+ + AICAR in the cytosol. Imidazole-glycerol-3-phosphate synthase (EC 2.4.2.-, 4.1.3.-, 4.3.2.10), encoded by MCR5027775.1 or MCR5027774.1.
- D-erythro-imidazol-glycerol-phosphate -> H2O + imidazole acetol-phosphate in the cytosol. D-erythro-1-(Imidazol-4-yl)glycerol 3-phosphate hydro-lyase (EC 4.2.1.19), encoded by MCR5028853.1.
- H2O + L-histidinol-phosphate -> L-Histidinol + Phosphate in the cytosol. L-Histidinol-phosphate phosphohydrolase (EC 3.1.3.15), encoded by MCR5029077.1 or MCR5027743.1.
- NAD + L-Histidinol <-> L-Histidinal + NADH + H+ in the cytosol. L-Histidinol:NAD+ oxidoreductase (EC 1.1.1.23), encoded by MCR5028630.1.
- H2O + NAD + L-Histidinal -> L-Histidine + NADH + 2 H+ in the cytosol. L-Histidinal:NAD+ oxidoreductase (EC 1.1.1.23), encoded by MCR5028630.1.
- Imidazole acetaldehyde + H2O + NAD -> 4-Imidazoleacetate + NADH + 2 H+ in the cytosol. Imidazole acetaldehyde:NAD+ oxidoreductase (EC 1.2.1.3), encoded by MCR5028131.1.